Cell Wall/Membrane/Envelope Metabolism in an organism or community that the file does not name
Subsystem of SRR9274595.asm1 (Gibbons-Lab/2021_microbiome_course_data), a genome-scale metabolic model of an organism or community that the file does not name. It holds 3 reactions and 2 genes.
The model file names no subsystems; reactions are grouped by the subsystem or pathway that their identifiers have in BiGG, VMH, KEGG or MetaCyc, so a group may be only a fragment of its pathway.

1. UDP-N-acetylglucosamine diphosphorylase (UAGDP_1)
   N-Acetyl-D-glucosamine 1-phosphate + UTP + H+ => Diphosphate + UDP-N-acetyl-D-glucosamine  (cytosol)
   Genes: k141_35_120

2. UDP-N-acetylglucosamine 1-carboxyvinyltransferase (UAGCVT_1)
   Phosphoenolpyruvate + UDP-N-acetyl-D-glucosamine => Phosphate + UDP-N-acetyl-3-O-(1-carboxyvinyl)-D-glucosamine  (cytosol)
   Genes: k141_21_21

3. UDP-N-acetylglucosamine-N-acetylmuramyl-(pentapeptide)pyrophosphoryl-undecaprenol N-acetylglucosamine transferase (UAGPT2_1)
   Undecaprenyl-diphospho-N-acetylmuramoyl-L-alanyl-gamma-D-glutamyl-L-lysyl-D-alanyl-D-alanine + UDP-N-acetyl-D-glucosamine <=> Undecaprenyl-diphospho-N-acetylmuramoyl-(N-acetylglucosamine)-L-alanyl-gamma-D-glutamyl-L-lysyl-D-alanyl-D-alanine + UDP + H+  (cytosol)

Genes: k141_21_21, k141_35_120